A KEGG organism pathway
Organism: Vibrio cholerae O1 2012EL-2176 (Prokaryotes > Bacteria > other Gammaproteobacteria > Vibrio)
The steps and any description are KEGG's general ones. This genome's genes are matched to them by orthology.

[Reaction sequence 1]
(1) Pantothenate => D-4'-Phosphopantothenate. ATP + Pantothenate <=> ADP + D-4'-Phosphopantothenate (R03018, EC 2.7.1.33). Catalysed by type I pantothenate kinase: EN18_18470.
(2) D-4'-Phosphopantothenate => (R)-4'-Phosphopantothenoyl-L-cysteine. CTP + D-4'-Phosphopantothenate + L-Cysteine <=> CMP + Diphosphate + (R)-4'-Phosphopantothenoyl-L-cysteine (R04231, EC 6.3.2.5). Catalysed by phosphopantothenoylcysteine decarboxylase / phosphopantothenate---cysteine ligase: EN18_17975.
(3) (R)-4'-Phosphopantothenoyl-L-cysteine => Pantetheine 4'-phosphate. (R)-4'-Phosphopantothenoyl-L-cysteine <=> Pantetheine 4'-phosphate + CO2 (R03269, EC 4.1.1.36). Catalysed by phosphopantothenoylcysteine decarboxylase / phosphopantothenate---cysteine ligase: EN18_17975.
(4) Pantetheine 4'-phosphate <=> Dephospho-CoA. ATP + Pantetheine 4'-phosphate <=> Diphosphate + Dephospho-CoA (R03035, EC 2.7.7.3). Catalysed by pantetheine-phosphate adenylyltransferase: coaD (EN18_18010).
(5) Dephospho-CoA => CoA. ATP + Dephospho-CoA <=> ADP + CoA (R00130, EC 2.7.1.24). Catalysed by dephospho-CoA kinase: coaE (EN18_15170).

[Reaction sequence 2 (genes listed for only part of it)]
(1) L-Valine <=> 3-Methyl-2-oxobutanoic acid. L-Valine + 2-Oxoglutarate <=> 3-Methyl-2-oxobutanoic acid + L-Glutamate (R01214, EC 2.6.1.42). Catalysed by branched-chain amino acid aminotransferase: EN18_17410.
(2) 3-Methyl-2-oxobutanoic acid => 2-Dehydropantoate. Reaction R01226. No gene is listed for this step.
(3) 2-Dehydropantoate <=> (R)-Pantoate. (R)-Pantoate + NADP+ <=> 2-Dehydropantoate + NADPH + H+ (R02472, EC 1.1.1.169). Catalysed by 2-dehydropantoate 2-reductase: EN18_14625.
(4) New starting compound: L-Aspartate => beta-Alanine. L-Aspartate <=> beta-Alanine + CO2 (R00489, EC 4.1.1.11). Catalysed by aspartate 1-decarboxylase: EN18_09065.
(5) (R)-Pantoate + beta-Alanine => Pantothenate. ATP + (R)-Pantoate + beta-Alanine <=> AMP + Diphosphate + Pantothenate (R02473, EC 6.3.2.1). Catalysed by pantoate--beta-alanine ligase: panC (EN18_19935).

[Further reactions]
- Pantetheine 4'-phosphate <=> Dephospho-CoA. Dephospho-CoA + H2O <=> Pantetheine 4'-phosphate + AMP (R03036, EC 3.6.1.9). Catalysed by nucleoside triphosphate diphosphatase: EN18_15290.
- CoA + Apo-[acyl-carrier protein] => Acyl-carrier protein + Adenosine 3',5'-bisphosphate. CoA + Apo-[acyl-carrier protein] <=> Adenosine 3',5'-bisphosphate + Acyl-carrier protein (R01625, EC 2.7.8.7). Catalysed by holo-[acyl-carrier protein] synthase: EN18_15325; enterobactin synthetase component D / holo-[acyl-carrier protein] synthase: EN18_07290.
- Acyl-carrier protein => Pantetheine 4'-phosphate + Apo-[acyl-carrier protein]. Acyl-carrier protein + H2O <=> Pantetheine 4'-phosphate + Apo-[acyl-carrier protein] (R01623, EC 3.1.4.14). Catalysed by acyl carrier protein phosphodiesterase: EN18_02200.
- Pyruvate => (S)-2-Acetolactate. (S)-2-Acetolactate + CO2 <=> 2 Pyruvate (R00226, EC 2.2.1.6). Catalysed by acetolactate synthase I/II/III large subunit: EN18_11125, EN18_15445, EN18_17400; acetolactate synthase I/III small subunit: ilvH (EN18_15440); acetolactate synthase II small subunit: EN18_17405.
- (S)-2-Acetolactate => (R)-2,3-Dihydroxy-3-methylbutanoate. (R)-2,3-Dihydroxy-3-methylbutanoate + NADP+ <=> (S)-2-Acetolactate + NADPH + H+ (R04439, EC 1.1.1.86). Catalysed by ketol-acid reductoisomerase: EN18_17690.
- (R)-2,3-Dihydroxy-3-methylbutanoate => 3-Methyl-2-oxobutanoic acid. (R)-2,3-Dihydroxy-3-methylbutanoate <=> 3-Methyl-2-oxobutanoic acid + H2O (R04441, EC 4.2.1.9). Catalysed by dihydroxy-acid dehydratase: EN18_17415.
- Pantetheine => Pantetheine 4'-phosphate. ATP + Pantetheine <=> ADP + Pantetheine 4'-phosphate (R02971, EC 2.7.1.33). Catalysed by type I pantothenate kinase: EN18_18470.
- N-((R)-Pantothenoyl)-L-cysteine => (R)-4'-Phosphopantothenoyl-L-cysteine. ATP + N-((R)-Pantothenoyl)-L-cysteine <=> ADP + (R)-4'-Phosphopantothenoyl-L-cysteine (R04391, EC 2.7.1.33). Catalysed by type I pantothenate kinase: EN18_18470.

This pathway is Pantothenate and CoA biosynthesis - Vibrio cholerae O1 2012EL-2176.
KEGG pathway vcq00770
Class: Metabolism > Metabolism of cofactors and vitamins

[Modules complete in this genome]
- Valine/isoleucine biosynthesis, pyruvate => valine / 2-oxobutanoate => isoleucine (M00019)
- Coenzyme A biosynthesis, pantothenate => CoA (M00120)
